Propanoate metabolism in Bordetella parapertussis (strain 12822 / ATCC BAA-587 / NCTC 13253)
Subsystem of Path2Models BMID000000141341, a genome-scale metabolic model of Bordetella parapertussis (strain 12822 / ATCC BAA-587 / NCTC 13253). It holds 26 reactions and 54 genes.
The model assigns no subsystems; reactions are grouped by the KEGG pathway of their KEGG reaction, so a group may be only a fragment of its pathway. Arrows are two-way because the pipeline did not curate directions.

1. Acetyl-CoA:acetyl-CoA C-acetyltransferase (MNXR341_i), EC 2.3.1.16, 2.3.1.9
   CoA + acetoacetyl-CoA(4-) ⇌ 2 acetyl-CoA(4-)  (intracellular)
   Genes: BPP0541 or BPP0608 or BPP1744 or BPP2344 or BPP2819 or BPP3146 or BPP3805 or BPP4216 or BPP4361
   KEGG R00238

2. malonyl-CoA carboxy-lyase (acetyl-CoA-forming) (MNXR3439_i), EC 4.1.1.9
   H(+) + malonyl-CoA(5-) ⇌ CO(2) + acetyl-CoA(4-)  (intracellular)
   Genes: BPP1747
   KEGG R00233

3. 3-Oxopropanoate:NAD+ oxidoreductase (decarboxylating, CoA-acetylating) (MNXR3607_i), EC 1.2.1.-, 1.2.1.18, 1.2.1.27
   CoA + 3-oxopropanoate + NAD(+) ⇌ NADH(2-) + CO(2) + acetyl-CoA(4-)  (intracellular)
   Genes: BPP0783 or BPP2970 or BPP3281
   KEGG R00705

4. 3-Oxopropanoate:NADP+ oxidoreductase (decarboxylating, CoA-acetylating) (MNXR5704_i), EC 1.2.1.-, 1.2.1.18
   CO(2) + acetyl-CoA(4-) + NADPH ⇌ CoA + 3-oxopropanoate + NADP(+)  (intracellular)
   Genes: BPP0783 or BPP2970 or BPP3281
   KEGG R00706

5. L-Alanine:3-oxopropanoate aminotransferase (MNXR738_i), EC 2.6.1.18
   3-oxopropanoate + L-alanine zwitterion ⇌ beta-alanine zwitterion + pyruvate  (intracellular)
   Genes: BPP0784 or BPP2357 or BPP2431 or MetaCyc_BPP0784_MONOMER
   KEGG R00907

6. beta-alanine:2-oxoglutarate aminotransferase (MNXR32735_i), EC 2.6.1.19, 2.6.1.55
   3-oxopropanoate + L-glutamate ⇌ beta-alanine zwitterion + 2-oxoglutarate  (intracellular)
   Genes: BPP2357 or BPP2431 or BPP0784 or MetaCyc_BPP2357_MONOMER
   KEGG R00908

7. (2S,3R)-3-hydroxybutane-1,2,3-tricarboxylate pyruvate-lyase (succinate-forming) (MNXR3442_i), EC 4.1.3.30
   pyruvate + succinate(2-) ⇌ (2S,3R)-3-hydroxybutane-1,2,3-tricarboxylate  (intracellular)
   Genes: BPP3233 or MetaCyc_BPP3233_MONOMER
   KEGG R00409

8. (2S,3R)-3-Hydroxybutane-1,2,3-tricarboxylate hydro-lyase (MNXR3548_i), EC 4.2.1.99
   (2S,3R)-3-hydroxybutane-1,2,3-tricarboxylate ⇌ (Z)-but-2-ene-1,2,3-tricarboxylate + H2O  (intracellular)
   Genes: BPP2400 or MetaCyc_BPP1126_MONOMER
   KEGG R04425

9. 2-Hydroxybutane-1,2,3-tricarboxylate hydro-lyase (MNXR3440_i), EC 4.2.1.79
   (2R,3S)-2-methylcitrate ⇌ (Z)-but-2-ene-1,2,3-tricarboxylate + H2O  (intracellular)
   Genes: BPP3237
   KEGG R04424

10. 3-oxopropanoate:NADP+ oxidoreductase (CoA-malonylating) (MNXR8994_i), EC 1.2.1.-, 1.2.1.18, 1.2.1.75
   H(+) + malonyl-CoA(5-) + NADPH ⇌ CoA + 3-oxopropanoate + NADP(+)  (intracellular)
   Genes: BPP0783 or BPP2970 or BPP3281
   KEGG R00740

11. 3-hydroxypropanoate:NAD+ oxidoreductase (MNXR161_i), EC 1.1.1.59
   H(+) + NADH(2-) + 3-oxopropanoate ⇌ NAD(+) + 3-hydroxypropanoate  (intracellular)
   Genes: MetaCyc_BPP0111_MONOMER
   KEGG R01608

12. R03158 (MNXR160_i), EC 3.1.2.4
   H(+) + CoA + 3-hydroxypropanoate ⇌ 3-hydroxypropanoyl-CoA(4-) + H2O  (intracellular)
   KEGG R03158

13. 3-Hydroxypropionyl-CoA hydro-lyase (MNXR4458_i), EC 4.2.1.116, 4.2.1.17
   H2O + acryloyl-CoA(4-) ⇌ 3-hydroxypropanoyl-CoA(4-)  (intracellular)
   Genes: BPP0914 or BPP2343 or BPP3647 or BPP4119 or BPP4144 or MetaCyc_BPP4144_MONOMER
   KEGG R03045

14. (S)-Methylmalonate semialdehyde:NAD+ oxidoreductase (CoA-propanoylating) (MNXR3609_i), EC 1.2.1.27
   CoA + NAD(+) + (S)-methylmalonate semialdehyde ⇌ NADH(2-) + CO(2) + propionyl-CoA(4-)  (intracellular)
   Genes: BPP0783 or BPP2970 or BPP3281
   KEGG R00935

15. 3-Oxopropanoate:NAD+ oxidoreductase (decarboxylating, CoA-acetylating) (MNXR15324_i), EC 1.2.1.18
   H(+) + NADH(2-) + (R)-methylmalonyl-CoA(5-) ⇌ CoA + NAD(+) + (S)-methylmalonate semialdehyde  (intracellular)
   Genes: BPP0783 or BPP2970 or BPP3281
   KEGG R03381

16. 2-Hydroxybutyrate:NAD+ oxidoreductase (MNXR96_i), EC 1.1.1.27
   H(+) + NADH(2-) + 2-oxobutanoate ⇌ 2-hydroxybutyrate + NAD(+)  (intracellular)
   Genes: BPP4051
   KEGG R01000

17. propanoyl-CoA:phosphate propanoyltransferase (MNXR4501_i), EC 2.3.1.8, 2.3.1.n10
   CoA + propanoyl phosphate ⇌ propionyl-CoA(4-) + phosphate  (intracellular)
   Genes: BPP1169
   KEGG R00921

18. Propionyladenylate:CoA propionyltransferase (MNXR5630_i), EC 6.2.1.1, 6.2.1.17
   H(+) + AMP + propionyl-CoA(4-) ⇌ CoA + propanoyl-AMP(1-)  (intracellular)
   Genes: BPP3277 or BPP0609 or BPP0944 or BPP3243 or BPP3274
   KEGG R00926

19. ATP:propanoate adenylyltransferase (MNXR5887_i), EC 2.8.3.1, 6.2.1.1, 6.2.1.17
   H(+) + ATP + propionate ⇌ diphosphate(3-) + propanoyl-AMP(1-)  (intracellular)
   Genes: BPP3277 or BPP0609 or BPP0944 or BPP3243 or BPP3274
   KEGG R01354

20. propanoyl-CoA:oxaloacetate C-propanoyltransferase (thioester-hydrolysing, 1-carboxyethyl-forming) (MNXR3444_i), EC 2.3.3.5, 4.1.3.31
   H2O + oxaloacetate + propionyl-CoA(4-) ⇌ H(+) + (2R,3S)-2-methylcitrate + CoA  (intracellular)
   Genes: BPP3234
   KEGG R00931

21. Propanoyl-CoA:(acceptor) 2,3-oxidoreductase (MNXR59645_i), EC 1.3.8.7, 1.3.99.3
   Electron-transferring flavoprotein + propionyl-CoA(4-) ⇌ a reduced electron-transfer flavoprotein + acryloyl-CoA(4-)  (intracellular)
   Genes: BPP0575 or BPP0585 or BPP0613 or BPP2810 or BPP3941
   KEGG R04432

22. Acetyl-CoA:carbon-dioxide ligase (ADP-forming) (MNXR358_i), EC 6.4.1.2
   H(+) + malonyl-CoA(5-) + ADP + phosphate ⇌ acetyl-CoA(4-) + ATP + bicarbonate  (intracellular)
   Genes: BPP2169 or BPP2175 or BPP2285 or BPP3321 or BPP3916 or BPP3917
   KEGG R00742

23. ATP:propanoate phosphotransferase (MNXR4375_i), EC 2.7.2.1, 2.7.2.15
   ATP + propionate ⇌ propanoyl phosphate + ADP  (intracellular)
   Genes: BPP1168 or MetaCyc_BPP1168_MONOMER
   KEGG R01353

24. 1-aminocyclopropane-1-carboxylate aminohydrolase (isomerizing) (MNXR8529_i), EC 3.5.99.7
   NH4(+) + 2-oxobutanoate ⇌ 1-aminocyclopropanecarboxylic acid zwitterion + H2O  (intracellular)
   Genes: MetaCyc_BPP4074_MONOMER
   KEGG R00997

25. Succinate:CoA ligase (ADP-forming) (MNXR4958_i), EC 6.2.1.4, 6.2.1.5
   ADP + phosphate + succinyl-CoA(5-) ⇌ CoA + succinate(2-) + ATP  (intracellular)
   Genes: BPP2638 or BPP2639
   KEGG R00405

26. Succinate:CoA ligase (GDP-forming) (MNXR55927_i), EC 6.2.1.4
   H(+) + CoA + succinate(2-) + GTP ⇌ GDP(2-) + phosphate + succinyl-CoA(5-)  (intracellular)
   Genes: BPP2638 or BPP2639
   KEGG R00432

Genes: BPP2638, BPP2639, BPP0541, BPP0608, BPP1744, BPP2344, BPP2819, BPP3146, BPP3805, BPP4216, BPP4361, BPP0783, BPP2970, BPP3281, BPP0914, BPP2343, BPP3647, BPP4119, BPP4144, MetaCyc_BPP4144_MONOMER, BPP1747, BPP0784, BPP2357, BPP2431, MetaCyc_BPP0784_MONOMER, MetaCyc_BPP2357_MONOMER, BPP2169, BPP2175, BPP2285, BPP3321, BPP3916, BPP3917, BPP1169, BPP3237, BPP2400, MetaCyc_BPP1126_MONOMER, BPP3277, BPP0609, BPP0944, BPP3243, BPP3274, BPP1168, MetaCyc_BPP1168_MONOMER, BPP3233, MetaCyc_BPP3233_MONOMER, BPP3234, BPP0575, BPP0585, BPP0613, BPP2810, BPP3941, BPP4051, MetaCyc_BPP4074_MONOMER, MetaCyc_BPP0111_MONOMER